Chlorocyclohexane and chlorobenzene degradation - Enterobacteriaceae bacterium ENNIH2
KEGG pathway ebc00361
Organism: Enterobacteriaceae bacterium ENNIH2 (Prokaryotes > Bacteria > Enterobacteria > unclassified Enterobacteriaceae)
Projected from a reference pathway through KEGG orthologs, so not all of it need apply to this organism.
Only part of this genome's gene assignments is listed here.
Class: Metabolism > Xenobiotics biodegradation and metabolism

## Reactions
2,5-Dichloro-carboxymethylenebut-2-en-4-olide => 2,5-Dichloro-4-oxohex-2-enedioate. 2,5-Dichloro-carboxymethylenebut-2-en-4-olide + H2O <=> 2,5-Dichloro-4-oxohex-2-enedioate (R06835, EC 3.1.1.45). Catalysed by carboxymethylenebutenolidase: C2U52_06965.
cis-2-Chloro-4-carboxymethylenebut-2-en-1,4-olide => 2-Chloromaleylacetate. cis-2-Chloro-4-carboxymethylenebut-2-en-1,4-olide + H2O <=> 2-Chloromaleylacetate (R05511, EC 3.1.1.45). Catalysed by carboxymethylenebutenolidase: C2U52_06965.
trans-4-Carboxymethylenebut-2-en-4-olide => 2-Maleylacetate. trans-4-Carboxymethylenebut-2-en-4-olide + H2O <=> 2-Maleylacetate (R06838, EC 3.1.1.45). Catalysed by carboxymethylenebutenolidase: C2U52_06965.
cis-4-Carboxymethylenebut-2-en-4-olide => 2-Maleylacetate. cis-4-Carboxymethylenebut-2-en-4-olide + H2O <=> 2-Maleylacetate (R03893, EC 3.1.1.45). Catalysed by carboxymethylenebutenolidase: C2U52_06965.
Protoanemonin => cis-Acetylacrylate. Protoanemonin + H2O <=> cis-Acetylacrylate (R05510, EC 3.1.1.45). Catalysed by carboxymethylenebutenolidase: C2U52_06965.
2,3,5-Trichlorodienelactone => 2,3,5-Trichloromaleylacetate. 2,3,5-Trichlorodienelactone + H2O <=> 2,3,5-Trichloromaleylacetate (R09136, EC 3.1.1.45). Catalysed by carboxymethylenebutenolidase: C2U52_06965.
